Sphingolipid metabolism in Bifidobacterium animalis subsp lactis BS 01
Subsystem of AGORA2 Bifidobacterium animalis subsp lactis BS 01, a genome-scale metabolic model of Bifidobacterium animalis subsp lactis BS 01, version 2.01. It holds 5 reactions and 14 genes.

reaction | equation | compartment | EC | gene rule | PMID
N-Acetyl-D-galactosaminyl-(N-acetylneuraminyl)-D-galactosyl-D-glucosylceramide Hydrolase | N-Acetyl-D-galactosaminyl-1,4-beta-N-acetylneuraminyl-2,3-alpha-D- galactosyl-1,4-beta-D-glucosylceramide + Water ⇌ N-acetylneuraminate + GA2 | cytosol | - | FEM_RS00965 or FEM_RS00440 or WP_004218448.1 | -
(N-Acetylneuraminyl)-D-galactosyl-D-glucosylceramide hydrolase | beta-D-Galactosyl-1,4-beta-D-glucosylceramide + N-acetylneuraminate ⇌ alpha-N-acetylneuraminosyl-(2->3)-beta-D-galactosyl-(1->4)-beta-D-glucosylceramide(1-) + Water | cytosol | - | WP_004218448.1 or FEM_RS00440 or FEM_RS00965 | -
beta-D-Galactosyl-1,4-beta-D-glucosylceramide galactohydrolase | beta-D-Galactosyl-1,4-beta-D-glucosylceramide + Water ⇌ D-Galactose + D-glucosyl-N-acylsphingosine | cytosol | - | WP_004268781.1 or WP_004268767.1 or FEM_RS02620 or FEM_RS02585 or WP_004268361.1 or FEM_RS07710 or FEM_RS07725 or WP_004268776.1 or WP_004219316.1 or FEM_RS00470 or FEM_RS01545 | -
beta-D-Galactosyl-1,4-beta-D-glucosylceramide galactohydrolase | beta-D-Galactosyl-1,4-beta-D-glucosylceramide + Water ⇌ beta D-Galactose + D-glucosyl-N-acylsphingosine | cytosol | - | WP_004268767.1 or WP_004268781.1 or WP_004268776.1 or WP_004219316.1 or WP_004268361.1 or FEM_RS02620 or FEM_RS02585 or FEM_RS07710 or FEM_RS07725 or FEM_RS00470 or FEM_RS01545 | -
Sialidase, Cytosol (Neu2) | N-acetylneuraminosyl-D-galactosyl-N-acetyl-D-galactosaminyl-(N-acetylneuraminosyl)-D-galactosyl-D-glucosylceramide dianion + Water → N-acetylneuraminate + ganglioside GM1 | cytosol | - | FEM_RS00440 or FEM_RS00965 or WP_004218448.1 | -